One subsystem of AGORA2 Blautia massiliensis GD9, a genome-scale metabolic model of Blautia massiliensis GD9, version 2.01: 3 reactions and 6 genes.

- 8-Amino-7-oxononanoate + S-Adenosyl-L-methionine <=> S-Adenosyl-4-methylthio-2-oxobutanoate + 7,8-Diaminononanoate in the cytosol. adenosylmethionine-8-amino-7-oxononanoate transaminase (EC 2.6.1.62), encoded by BN3261_RS10910.
- Holocarboxylase (biotin covalent bound to Lys residue of apoC) + ATP + Bicarbonate => ADP + Carboxybiotin-carboxyl-carrier protein + H+ + phosphate in the cytosol. biotin-carboxyl-carrier-protein:carbon-dioxide ligase (ADP-forming), encoded by (BN3261_RS12850 or BN3261_RS10505) and unknown gene and BN3261_RS17315 and BN3261_RS10655.
- S-Adenosyl-L-methionine + Dethiobiotin + Sulfur => Biotin + 5-Deoxyadenosine + H+ + L-methionine in the cytosol. Biotin synthase (EC 2.8.1.6), encoded by BN3261_RS08805.

Subsystem: Biotin metabolism